ptrich_4.1_plastid_Thylakoid_Reconstruction_ComplexFix_070224 (samseaver/RNASeq_Enzyme_Abundance): genome-scale metabolic model of an organism or community that the file does not name
File ptrich_4.1_plastid_Thylakoid_Reconstruction_ComplexFix_070224.xml in the GitHub repository samseaver/RNASeq_Enzyme_Abundance.

The model has 426 reactions, 467 metabolites and 559 genes. Metabolites by compartment: d0 425, cytosol 33, extracellular space 8, y0 1.
The model file names no subsystems; reactions are grouped by the subsystem or pathway that their identifiers have in BiGG, VMH, KEGG or MetaCyc, so a group may be only a fragment of its pathway.

Subsystems (reactions, genes):
- Transport: 32, 4
- Fatty acid biosynthesis: 22, 25
- Purine metabolism: 21, 29
- Phenylalanine, tyrosine and tryptophan biosynthesis: 18, 39
- Glycolysis / Gluconeogenesis: 17, 44
- Porphyrin and chlorophyll metabolism: 15, 25
- Glycine, serine and threonine metabolism: 14, 30
- Pyrimidine metabolism: 13, 11
- Arginine and proline metabolism: 12, 13
- Reactions with no subsystem: 12, 29
- superpathway of fatty acid biosynthesis II (plant): 12, 15
- Glucosinolate biosynthesis: 12, 3
- Riboflavin metabolism: 11, 16
- Ubiquinone and other terpenoid-quinone biosynthesis: 11, 18
- Terpenoid backbone biosynthesis: 11, 21
- Histidine metabolism: 10, 12
- Pentose phosphate pathway: 9, 22
- Exchange and demand reactions: 8, 0
- Alanine, aspartate and glutamate metabolism: 8, 21
- Valine, leucine and isoleucine biosynthesis: 8, 12
- Vitamin B6 metabolism: 6, 3
- Thiamine metabolism: 6, 7
- fatty acid elongation -- saturated: 6, 4
- Nicotinate and nicotinamide metabolism: 5, 8
- Citrate cycle (TCA cycle): 5, 14
- Lysine biosynthesis: 5, 11
- Cysteine and methionine metabolism: 5, 5
- taxol biosynthesis: 5, 0
- aliphatic glucosinolate biosynthesis, side chain elongation cycle: 5, 1
- Carbon fixation in photosynthetic organisms: 4, 13
- Pyruvate metabolism: 4, 5
- One carbon pool by folate: 4, 13
- Diterpenoid biosynthesis: 4, 0
- chlorophyll a biosynthesis II: 4, 3
- Glyoxylate and dicarboxylate metabolism: 3, 8
- Folate biosynthesis: 3, 4
- long-chain fatty acid activation: 3, 2
- oleate biosynthesis I (plants): 3, 11
- phytyl diphosphate biosynthesis: 3, 1
- Starch and sucrose metabolism: 3, 12
- indole-3-acetate biosynthesis II: 3, 0
- oxygenic photosynthesis: 3, 20
- cis-vaccenate biosynthesis: 3, 10
- superpathway of branched chain amino acid biosynthesis: 3, 5
- Valine, leucine and isoleucine degradation: 3, 2
- phylloquinol biosynthesis: 3, 2
- Glutathione metabolism: 2, 3
- pyruvate fermentation to acetate and lactate I: 2, 18
- Phenylalanine metabolism: 2, 10
- thiazole biosynthesis III (eukaryotes): 2, 3
- Pentose and glucuronate interconversions: 2, 7
- C4 photosynthetic carbon assimilation cycle, NADP-ME type: 2, 0
- (aminomethyl)phosphonate degradation: 1, 2
- Nitrogen metabolism: 1, 3
- Glycerophospholipid metabolism: 1, 2
- L-valine degradation I: 1, 3
- L-leucine degradation I: 1, 3
- L-lysine biosynthesis I: 1, 2
- Cyanoamino acid metabolism: 1, 0
- Sulfur metabolism: 1, 1
- ophiobolin F biosynthesis: 1, 3
- Monoterpenoid biosynthesis: 1, 2
- octane oxidation: 1, 2
- fatty acid salvage: 1, 2
- heterolactic fermentation: 1, 2
- Fructose and mannose metabolism: 1, 4
- monoterpene biosynthesis: 1, 11
- L-isoleucine degradation I: 1, 3
- L-methionine biosynthesis II (plants): 1, 1
- nitrate reduction II (assimilatory): 1, 1
- superpathway of ammonia assimilation (plants): 1, 2
- adenosylcobalamin biosynthesis II (aerobic): 1, 1
- L-methionine biosynthesis I: 1, 2
- NADH repair: 1, 1
- NADPH repair (prokaryotes): 1, 1
- plastoquinol-9 biosynthesis I: 1, 3
- gamma-linolenate biosynthesis II (animals): 1, 2
- molybdenum cofactor biosynthesis: 1, 1
- methylerythritol phosphate pathway II: 1, 2
- assimilatory sulfate reduction II: 1, 2
- thioredoxin pathway: 1, 1
- Sesquiterpenoid and triterpenoid biosynthesis: 1, 11
- ribose phosphorylation: 1, 1
- sucrose degradation II (sucrose synthase): 1, 0
- dhurrin degradation: 1, 0
- ATP biosynthesis: 1, 4

Biomass reaction Plant Plastide: 0.13 L-Glutamate [d0] + 0.15 Glycine [d0] + 0.161 L-Alanine [d0] + 0.096 L-Lysine [d0] + 0.098 L-Aspartate [d0] + 0.11 L-Arginine [d0] + 0.071 L-Glutamine [d0] + 0.1 L-Serine [d0] + 0.049 L-Methionine [d0] + 0.024 L-Tryptophan [d0] + 0.074 L-Phenylalanine [d0] + 0.049 L-Tyrosine [d0] + 0.029 L-Cysteine [d0] + 0.172 L-Leucine [d0] + 0.038 L-Histidine [d0] + 0.096 L-Proline [d0] + 0.127 L-Valine [d0] + 0.096 L-Threonine [d0] + 0.083 L-Isoleucine [d0] + 0.056 L-Asparagine [d0] + 0.109 IMP [d0] + 0.109 UMP [cytosol] + 1.59 ALPHA-D-GLUCOSE [d0] + 0.13 Glycerol-3-phosphate [d0] + 0.55 4-Coumarate [cytosol] + 0.329 Palmitate [d0] + 0.015 Oleate [d0] + 0.011 ocdca [d0] + 0.0757 Oxaloacetate [d0] + 0.037 L-Malate [d0] + 0.013 Citrate [cytosol] + 0.086 cis-Aconitate [d0] + 0.039 L-Lactate [cytosol] + 0.2271 6-O-phosphonato-beta-D-fructofuranose [d0] + 0.039 UDP-xylose [d0] => 0.039 UDP [d0]